Lipopolysaccharide Biosynthesis / Recycling in Streptomyces avermitilis MA-4680 = NBRC 14893
Subsystem of KBase model GCF_000009765.2, a genome-scale metabolic model of Streptomyces avermitilis MA-4680 = NBRC 14893. It holds 10 reactions.
The model file names no subsystems; reactions are grouped by the subsystem or pathway that their identifiers have in BiGG, VMH, KEGG or MetaCyc, so a group may be only a fragment of its pathway.

reaction | equation | compartment | EC | gene rule | PMID
LPS heptose kinase I (LPS core synthesis) | ATP + heptosyl-heptosyl-kdo2-lipidA => ADP + 4 H+ + phospho-heptosyl-heptosyl-kdo2-lipidA | cytosol | - | - | -
heptosyltransferase III (LPS core synthesis) | ADP-L-glycero-D-manno-heptose + phospho-heptosyl-heptosyl-kdo2-lipidA => ADP + heptosyl-phospho-heptosyl-heptosyl-kdo2-lipidA | cytosol | - | - | -
LPS heptose kinase II (LPS core synthesis) | ATP + heptosyl-phospho-heptosyl-heptosyl-kdo2-lipidA => ADP + H+ + phospho-heptosyl-phospho-heptosyl-heptosyl-kdo2-lipidA | cytosol | - | - | -
3-deoxy-D-manno-octulosonic acid transferase III (LPS core biosynthesis) | CMP-KDO + phospho-heptosyl-phospho-heptosyl-heptosyl-kdo2-lipidA => CMP + H+ + kdo-phospho-heptosyl-phospho-heptosyl-heptosyl-kdo2-lipidA | cytosol | - | - | -
rhamnosyltransferase I (LPS core biosynthesis) | 4 H+ + dTDP-rhamnose + kdo-phospho-heptosyl-phospho-heptosyl-heptosyl-kdo2-lipidA => dTDP + inner core oligosaccharide lipid A | cytosol | - | - | -
glucosyltransferase I (LPS core synthesis) | UDP-glucose + inner core oligosaccharide lipid A => UDP + 4 H+ + glucosyl-inner core oligosaccharide lipid A | cytosol | - | - | -
galactosyltransferase I (LPS core synthesis) | UDP-glucose + glucosyl-inner core oligosaccharide lipid A => UDP + galactosyl-glucosyl-inner core oligosaccharide lipid A | cytosol | - | - | -
glucosyltransferase II (LPS core synthesis) | UDP-glucose + galactosyl-glucosyl-inner core oligosaccharide lipid A => UDP + glucosyl-galactosyl-glucosyl-inner core oligosaccharide lipid A | cytosol | - | - | -
glucosyltransferase III (LPS core synthesis) | UDP-glucose + glucosyl-galactosyl-glucosyl-inner core oligosaccharide lipid A => UDP + glucosyl-glucosyl-galactosyl-glucosyl-inner core oligosaccharide lipid A | cytosol | - | - | -
heptosyltransferase IV (LPS core synthesis) | ADP-L-glycero-D-manno-heptose + glucosyl-glucosyl-galactosyl-glucosyl-inner core oligosaccharide lipid A => ADP + core oligosaccharide lipid A | cytosol | - | - | -